One subsystem of Lactobacillus backii strain TMW 1.2002 (Tjmoutinho/Lactobacillus), a genome-scale metabolic model of Loigolactobacillus backii: 7 reactions and 10 genes.
The model file names no subsystems; reactions are grouped by the subsystem or pathway that their identifiers have in BiGG, VMH, KEGG or MetaCyc, so a group may be only a fragment of its pathway.

reaction | equation | compartment | EC | gene rule | PMID
dTTP:alpha-D-glucose-1-phosphate thymidylyltransferase | Glucose-1-phosphate + TTP <=> PPi + dTDPglucose | cytosol | 2.7.7.24 | 375175_._23_._peg_._955 | -
dTDPglucose 4,6-hydro-lyase | dTDPglucose => H2O + dTDP-4-oxo-6-deoxy-D-glucose | cytosol | 4.2.1.46 | 375175_._23_._peg_._957 | -
dTDP-4-dehydro-6-deoxy-D-glucose 3,5-epimerase | dTDP-4-oxo-6-deoxy-D-glucose <=> dTDP-4-oxo-L-rhamnose | cytosol | 5.1.3.13 | 375175_._23_._peg_._956 | -
dTDP-6-deoxy-L-mannose:NADP+ 4-oxidoreductase | NADP + dTDP-rhamnose <=> NADPH + H+ + dTDP-4-oxo-L-rhamnose | cytosol | 1.1.1.133 | (375175_._23_._peg_._2086 or 375175_._23_._peg_._958) or (375175_._23_._peg_._2086 or 375175_._23_._peg_._958) | -
1D-myo-Inositol 3-phosphate phosphohydrolase | H2O + Inositol 3-phosphate => Phosphate + L-Inositol | cytosol | 3.1.3.25 | 375175_._23_._peg_._1401 | -
ATP:streptomycin 6-phosphotransferase | ATP + Streptomycin <=> ADP + Streptomycin 6-phosphate | cytosol | 2.7.1.72 | 375175_._23_._peg_._1274 or 375175_._23_._peg_._2225 | -
ATP:D-glucose 6-phosphotransferase | ATP + D-Glucose <=> ADP + H+ + D-glucose-6-phosphate | cytosol | 2.7.1.1, 2.7.1.2 | 375175_._23_._peg_._1816 or 375175_._23_._peg_._1818 | -

Subsystem: Streptomycin biosynthesis